One subsystem of Path2Models BMID000000140563, a genome-scale metabolic model of Kineococcus radiotolerans (strain ATCC BAA-149 / DSM 14245 / SRS30216): 1 reaction and 2 genes.
The model assigns no subsystems; reactions are grouped by the KEGG pathway of their KEGG reaction, so a group may be only a fragment of its pathway. Arrows are two-way because the pipeline did not curate directions.

1. R05146, EC 2.3.1.-
   (KDO)2-(lauroyl)-lipid IVA + holo-[acyl-carrier protein] ⇌ a dodecanoyl-[acp] + (KDO)2-lipid IVA  (intracellular)
   Genes: Krad_3063 or MetaCyc_GI4N_3736_MONOMER

Genes: Krad_3063, MetaCyc_GI4N_3736_MONOMER

Subsystem: Lipopolysaccharide biosynthesis